xanthophyllcycle in an organism or community that the file does not name
Subsystem of Oxford Tomato Core Model (taritkonuntakiet/dphil-fba-models), a genome-scale metabolic model of an organism or community that the file does not name. It holds 4 reactions.

1. RXN-7978:NIL (RXN_7978_p), EC 1.14.13.90
   CPD1F-130 + 2 H+ + 2 Reduced_ferredoxins + OXYGEN-MOLECULE → CPD1F-131 + H2O + 2 Oxidized_ferredoxins  (plastid)

2. RXN-7979:NIL (RXN_7979_p), EC 1.14.13.90
   OXYGEN-MOLECULE + 2 H+ + 2 Reduced_ferredoxins + CPD1F-131 → 2 Oxidized_ferredoxins + H2O + CPD1F-133  (plastid)

3. RXN-7984:NIL (RXN_7984_p), EC 1.10.99.3
   L-Ascorbate + CPD1F-133 → H2O + CPD1F-131 + L-DEHYDRO-ASCORBATE  (plastid)

4. RXN-7985:NIL (RXN_7985_p), EC 1.10.99.3
   L-Ascorbate + CPD1F-131 → H2O + CPD1F-130 + L-DEHYDRO-ASCORBATE  (plastid)